Cysteine and methionine metabolism in Lactiplantibacillus plantarum
Subsystem of Lactobacillus plantarum strain CNW10 (Tjmoutinho/Lactobacillus), a genome-scale metabolic model of Lactiplantibacillus plantarum. It holds 17 reactions and 18 genes.
The model file names no subsystems; reactions are grouped by the subsystem or pathway that their identifiers have in BiGG, VMH, KEGG or MetaCyc, so a group may be only a fragment of its pathway.

reaction | equation | compartment | EC | gene rule | PMID
rxn00423_c: acetyl-CoA:L-serine O-acetyltransferase | Acetyl-CoA + L-Serine → CoA + O-Acetyl-L-serine | cytosol | 2.3.1.30 | 1590_._202_._peg_._2189 | -
rxn01021_c: Methylthioadenosine methylthioribohydrolase | H2O + 5-Methylthioadenosine ⇌ Adenine + 5-Methylthio-D-ribose | cytosol | 3.2.2.16, 3.2.2.9 | 1590_._202_._peg_._1193 and 1590_._202_._peg_._1193 | -
rxn00143_c: S-Adenosyl-L-homocysteine homocysteinylribohydrolase | H2O + S-Adenosyl-homocysteine ⇌ Adenine + S-Ribosylhomocysteine | cytosol | 3.2.2.9 | 1590_._202_._peg_._1193 and 1590_._202_._peg_._1193 | -
rxn00566_c: L-Cysteine hydrogen-sulfide-lyase (deaminating; pyruvate-forming) | H2O + L-Cysteine → NH3 + Pyruvate + H+ + H2S | cytosol | 4.1.99.1, 4.4.1.1, 4.4.1.28 | 1590_._202_._peg_._2188 | -
rxn05957_c: O4-succinyl-L-homoserine:hydrogen sulfide S-(3-amino-3-carboxypropyl)transferase | H2S + O-Succinyl-L-homoserine → Succinate + Homocysteine | cytosol | 2.5.1.-, 2.5.1.48 | 1590_._202_._peg_._804 | -
rxn00452_c: S-Adenosyl-L-methionine:L-homocysteine S-methyltransferase | S-Adenosyl-L-methionine + Homocysteine → S-Adenosyl-homocysteine + L-Methionine + H+ | cytosol | 2.1.1.10 | 1590_._202_._peg_._1087 | -
rxn00141_c: S-Adenosyl-L-homocysteine hydrolase | H2O + S-Adenosyl-homocysteine ⇌ Homocysteine + Adenosine | cytosol | 3.3.1.1 | 1590_._202_._peg_._2867 | -
rxn03052_c: 5-Methyltetrahydropteroyltri-L-glutamate:L-homocysteine S-methyltransferase | Homocysteine + 5-Methyltetrahydropteroyltri-L-glutamate ⇌ L-Methionine + Tetrahydropteroyltri-L-glutamate | cytosol | 2.1.1.14 | 1590_._202_._peg_._2694 or 1590_._202_._peg_._398 | -
rxn00126_c: ATP:L-methionine S-adenosyltransferase | H2O + ATP + L-Methionine → Phosphate + PPi + S-Adenosyl-L-methionine + H+ | cytosol | 2.5.1.6 | 1590_._202_._peg_._1090 | -
rxn05108_c: 2-keto-4-methylthiobutyrate transamination | L-Glutamate + 4-methylthio 2-oxobutyrate ⇌ 2-Oxoglutarate + L-Methionine | cytosol | 2.6.1.5, 2.6.1.57 | 1590_._202_._peg_._2105 | -
rxn00952_c: O-acetyl-L-homoserine:hydrogen sulfide S-(3-amino-3-carboxypropyl)transferase | H2S + O-Acetyl-L-homoserine → Acetate + Homocysteine | cytosol | 2.5.1.49, 4.2.99.10 | 1590_._202_._peg_._804 | -
rxn02302_c: O-Acetyl-L-homoserine succinate-lyase (adding cysteine) | L-Cysteine + O-Acetyl-L-homoserine ⇌ Acetate + H+ + Cystathionine | cytosol | 2.5.1.48 | 1590_._202_._peg_._260 | -
rxn01303_c: Acetyl-CoA:L-homoserine O-acetyltransferase | Acetyl-CoA + L-Homoserine ⇌ CoA + O-Acetyl-L-homoserine | cytosol | 2.3.1.31 | 1590_._202_._peg_._3122 | -
rxn06078_c: O-acetyl-L-homoserine acetate-lyase (L-homocysteine forming) | H2S2O3 + O-Acetyl-L-homoserine + trdrd → Acetate + H+ + Sulfite + Homocysteine + trdox | cytosol | - | 1590_._202_._peg_._804 | -
rxn02228_c: 3-Mercaptolactate:NAD+ oxidoreductase | NAD + 3-Mercaptolactate ⇌ NADH + H+ + Mercaptopyruvate | cytosol | 1.1.1.27 | 1590_._202_._peg_._1654 or 1590_._202_._peg_._2096 or 1590_._202_._peg_._3130 or 1590_._202_._peg_._74 or 1590_._202_._peg_._818 | -
rxn01304_c: Succinyl-CoA:L-homoserine O-succinyltransferase | Succinyl-CoA + L-Homoserine → CoA + O-Succinyl-L-homoserine | cytosol | 2.3.1.46 | 1590_._202_._peg_._805 | -
rxn00740_c: O-Succinyl-L-homoserine succinate-lyase (deaminating; 2-oxobutanoate-forming) | H2O + O-Succinyl-L-homoserine → NH3 + Succinate + H+ + 2-Oxobutyrate | cytosol | 2.5.1.48, 4.3.1.- | 1590_._202_._peg_._260 | -

Genes: 1590_._202_._peg_._2189, 1590_._202_._peg_._1193, 1590_._202_._peg_._1087, 1590_._202_._peg_._804, 1590_._202_._peg_._2694, 1590_._202_._peg_._398, 1590_._202_._peg_._2188, 1590_._202_._peg_._1090, 1590_._202_._peg_._260, 1590_._202_._peg_._3122, 1590_._202_._peg_._1654, 1590_._202_._peg_._2096, 1590_._202_._peg_._3130, 1590_._202_._peg_._74, 1590_._202_._peg_._818, 1590_._202_._peg_._2105, 1590_._202_._peg_._2867, 1590_._202_._peg_._805